One subsystem of Path2Models BMID000000142073, a genome-scale metabolic model of Lactococcus lactis subsp. cremoris (strain NZ9000): 21 reactions and 18 genes.
The model assigns no subsystems; reactions are grouped by the KEGG pathway of their KEGG reaction, so a group may be only a fragment of its pathway. Arrows are two-way because the pipeline did not curate directions.

reaction | equation | compartment | EC | gene rule | PMID
alpha-D-Glucose 6-phosphate ketol-isomerase | beta-D-fructofuranose 6-phosphate(2-) <=> alpha-D-glucose 6-phosphate(2-) | intracellular | 5.3.1.9 | LLNZ_12660 | -
ATP:alpha-D-glucose 6-phosphotransferase | H(+) + alpha-D-glucose 6-phosphate(2-) + ADP <=> ATP + alpha-D-glucose | intracellular | 2.7.1.1, 2.7.1.2 | LLNZ_11885 | -
sucrose alpha-glucohydrolase | sucrose + H2O <=> beta-D-fructofuranose + alpha-D-glucose | intracellular | 3.2.1.20, 3.2.1.21, 3.2.1.22, 3.2.1.26, 3.2.1.48 | LLNZ_03875 | -
D-Glucoside glucohydrolase | H2O + D-glucoside <=> a primary alcohol + alpha-D-glucose | intracellular | 3.2.1.21 | LLNZ_07505 | -
maltose glucohydrolase | maltose + H2O <=> 2 alpha-D-glucose | intracellular | 3.2.1.20 | LLNZ_03875 or LLNZ_09655 | -
alpha-D-Glucose 6-phosphate phosphohydrolase | H2O + alpha-D-glucose 6-phosphate(2-) <=> phosphate + alpha-D-glucose | intracellular | 3.1.3.9 | LLNZ_11885 | -
ATP:D-fructose 6-phosphotransferase | H(+) + ADP + beta-D-fructofuranose 6-phosphate(2-) <=> beta-D-fructofuranose + ATP | intracellular | 2.7.1.1, 2.7.1.4 | LLNZ_05190 | -
UDP-glucose:NAD+ 6-oxidoreductase | H2O + UDP-D-glucose(2-) + 2 NAD(+) <=> 3 H(+) + 2 NADH(2-) + UDP-alpha-D-glucuronate(3-) | intracellular | 1.1.1.22 | LLNZ_08315 | -
cellobiose glucohydrolase | H2O + cellobiose <=> 2 beta-D-glucose | intracellular | 3.2.1.21 | LLNZ_07505 | -
1,4-beta-D-Glucan glucohydrolase | H2O + Cellulose <=> beta-D-glucose + Cellulose | intracellular | 3.2.1.21 | LLNZ_07505 | -
protein-Npi-phospho-L-histidine:sugar phosphotransferase | 2 H(+) + Sucrose 6-phosphate + Protein histidine <=> sucrose + Protein N(pi)-phospho-L-histidine | intracellular | 2.7.1.69 | LLNZ_07350 | -
Maltose:phosphate 1-beta-D-glucosyltransferase | maltose + phosphate <=> D-glucopyranose + beta-D-glucose 1-phosphate(2-) | intracellular | 2.4.1.8 | LLNZ_03880 | -
beta-D-Glucose 1-phosphate 1,6-phosphomutase | beta-D-glucose 1-phosphate(2-) <=> beta-D-glucose 6-phosphate(2-) | intracellular | 5.4.2.6 | LLNZ_02360 | -
1,4-alpha-D-Glucan:1,4-alpha-D-glucan 4-alpha-D-glycosyltransferase | maltose <=> D-glucopyranose + linear maltodextrin | intracellular | 2.4.1.25 | LLNZ_09655 or LLNZ_03875 | -
1,4-alpha-D-Glucan:1,4-alpha-D-glucan 6-alpha-D-(1,4-alpha-D-glucano)-transferase | linear maltodextrin <=> starch | intracellular | 2.4.1.18 | LLNZ_00830 | -
1,4-alpha-D-Glucan glucanohydrolase | starch <=> starch + H2O | intracellular | 3.2.1.1 | LLNZ_03870 | -
1,4-alpha-D-Glucan:orthophosphate alpha-D-glucosyltransferase | linear maltodextrin + alpha-D-glucose 1-phosphate(2-) <=> starch + phosphate | intracellular | 2.4.1.1 | LLNZ_09635 | -
ADP-glucose:1,4-alpha-D-glucan 4-alpha-D-glucosyltransferase | linear maltodextrin + ADP <=> ADP-D-glucose + linear maltodextrin | intracellular | 2.4.1.21 | LLNZ_09640 | -
ATP:alpha-D-glucose-1-phosphate adenylyltransferase | H(+) + ATP + alpha-D-glucose 1-phosphate(2-) <=> diphosphate(3-) + ADP-D-glucose | intracellular | 2.7.7.27 | LLNZ_09645 or LLNZ_09650 | -
UTP:alpha-D-glucose-1-phosphate uridylyltransferase | H(+) + diphosphate(3-) + UDP-D-glucose(2-) <=> H(+) + UTP (3-) + alpha-D-glucose 1-phosphate(2-) | intracellular | 2.7.7.9 | LLNZ_05755 | -
D-xylose xylohydrolase | H2O + 1,4-beta-D-Xylan <=> D-xylose + 1,4-beta-D-Xylan | intracellular | 3.2.1.37 | LLNZ_06820 | -

Genes: LLNZ_12660, LLNZ_11885, LLNZ_05755, LLNZ_08315, LLNZ_05190, LLNZ_07505, LLNZ_06820, LLNZ_03875, LLNZ_07350, LLNZ_09645, LLNZ_09650, LLNZ_00830, LLNZ_02360, LLNZ_03880, LLNZ_03870, LLNZ_09655, LLNZ_09635, LLNZ_09640

Subsystem: Starch and sucrose metabolism